Pyruvate metabolism in Pantoea dispersa
Subsystem of Pantoea.dispersa_8_model (LanCong07/maize), a genome-scale metabolic model of Pantoea dispersa. It holds 8 reactions and 2 genes.
The model file names no subsystems; reactions are grouped by the subsystem or pathway that their identifiers have in BiGG, VMH, KEGG or MetaCyc, so a group may be only a fragment of its pathway.

1. AADb
   Acetate + ATP <=> Acetyl-adenylate + Diphosphate  (cytosol)

2. AADa
   Acetyl-adenylate + CoA <=> Acetyl-CoA + AMP  (cytosol)

3. Acetaldehyde dehydrogenase (acetylating) (ACALD), EC 1.2.1.10
   Acetaldehyde + CoA + NAD+ <=> Acetyl-CoA + H+ + NADH  (cytosol)
   Genes: bin2_SPAdes_re_assembly_contigs_fa_47

4. Succinyl-CoA:acetate CoA transferase (SUCOAACTr), EC 2.8.3.18
   Acetate + Succinyl-CoA <=> Acetyl-CoA + Succinate  (cytosol)

5. ADCi
   Acetoacetate + H+ => Acetone + CO2  (cytosol)

6. Alcohol dehydrogenase (ethanol) (ALCD2x), EC 1.1.1.1, 1.1.1.71
   Ethanol + NAD+ <=> Acetaldehyde + H+ + NADH  (cytosol)
   Genes: bin2_SPAdes_re_assembly_contigs_fa_47

7. Pyruvate formate lyase (PFL), EC 2.3.1.54
   CoA + Pyruvate => Acetyl-CoA + Formate  (cytosol)
   Genes: bin2_SPAdes_re_assembly_contigs_fa_32

8. Pyruvate flavodoxin oxidoreductase (PFOR), EC 1.2.7.-, 1.2.7.1
   CoA + Flavodoxin (oxidized) - obsolete + H+ + Pyruvate => Acetyl-CoA + CO2 + Flavodoxin (reduced) - obsolete  (cytosol)

Genes: bin2_SPAdes_re_assembly_contigs_fa_47, bin2_SPAdes_re_assembly_contigs_fa_32